Model Exported from COBRA Toolbox (yms-xjtu/gsmmv1): Valine, leucine and isoleucine biosynthesis
Organism: an organism or community that the file does not name
14 reactions and 9 genes.

reaction | equation | compartment | EC | gene rule | PMID
rxn02749_c0: (R)-2-Methylmalate hydro-lyase | D-Citramalate ⇌ H2O + Citraconate | cytosol | 4.2.1.35 | TX73_RS01215 and TX73_RS01245 | -
rxn02751_c0: rxn02751 | H2O + Citraconate ⇌ D-erythro-3-Methylmalate | cytosol | 4.2.1.35 | TX73_RS01215 and TX73_RS01245 | -
rxn03435_c0: (R)-2,3-Dihydroxy-3-methylpentanoate:NADP+ oxidoreductase (isomerizing) | NADP + 2,3-Dihydroxy-3-methylvalerate ⇌ NADPH + H+ + (R)-3-Hydroxy-3-methyl-2-oxopentanoate | cytosol | 1.1.1.86 | TX73_RS10485 | -
rxn03436_c0: (S)-2-Aceto-2-hydroxybutanoate:NADP+ oxidoreductase (isomerizing) | 2-Aceto-2-hydroxybutanoate ⇌ (R)-3-Hydroxy-3-methyl-2-oxopentanoate | cytosol | 1.1.1.86 | TX73_RS10485 | -
rxn03437_c0: (R)-2,3-Dihydroxy-3-methylpentanoate hydro-lyase | 2,3-Dihydroxy-3-methylvalerate → H2O + 3MOP | cytosol | 4.2.1.9 | TX73_RS07515 | -
rxn03068_c0: (R)-2,3-Dihydroxy-3-methylbutanoate:NADP+ oxidoreductase (isomerizing) | NADP + (2R)-2,3-dihydroxy-3-methylbutanoate ⇌ NADPH + H+ + 2-Oxo-3-hydroxyisovalerate | cytosol | 1.1.1.86 | TX73_RS10485 | -
rxn15467_c0: (R)-2,3-Dihydroxy-3-methylbutanoate hydro-lyase | (2R)-2,3-dihydroxy-3-methylbutanoate → H2O + 3-Methyl-2-oxobutanoate | cytosol | 4.2.1.9 | TX73_RS07515 | -
rxn00902_c0: acetyl-CoA:3-methyl-2-oxobutanoate C-acetyltransferase (thioester-hydrolysing, carboxymethyl-forming) | H2O + Acetyl-CoA + 3-Methyl-2-oxobutanoate → CoA + H+ + 2-Isopropylmalate | cytosol | 2.3.3.13 | TX73_RS10545 or TX73_RS24250 | -
rxn02789_c0: 2-Isopropylmalate hydro-lyase | 2-Isopropylmalate ⇌ H2O + 2-Isopropylmaleate | cytosol | 4.2.1.33 | TX73_RS01215 and TX73_RS01245 | -
rxn02811_c0: 3-Isopropylmalate hydro-lyase | 3-Isopropylmalate ⇌ H2O + 2-Isopropylmaleate | cytosol | 4.2.1.33 | TX73_RS01215 and TX73_RS01245 | -
rxn03062_c0: 3-Isopropylmalate:NAD+ oxidoreductase | NAD + 3-Isopropylmalate ⇌ NADH + H+ + 2-isopropyl-3-oxosuccinate | cytosol | 1.1.1.85 | TX73_RS01175 | -
rxn01208_c0: 2-Oxo-4-methyl-3-carboxypentanoate decarboxylation | H+ + 2-isopropyl-3-oxosuccinate → CO2 + 4MOP | cytosol | - | - | -
rxn15491_c0: (S)-2-Acetolactate pyruvate-lyase (carboxylating) | TPP + (2S)-2-hydroxy-2-methyl-3-oxobutanoate ⇌ Pyruvate + 2-Hydroxyethyl-ThPP | cytosol | 2.2.1.6 | TX73_RS10465 and TX73_RS10470 | -
rxn03194_c0: (S)-2-Aceto-2-hydroxybutanoate pyruvate-lyase (carboxylating) | 2-Hydroxyethyl-ThPP + 2-Oxobutyrate ⇌ TPP + 2-Aceto-2-hydroxybutanoate | cytosol | 2.2.1.6 | TX73_RS10470 and TX73_RS10465 | -

Genes: TX73_RS01215, TX73_RS01245, TX73_RS10485, TX73_RS07515, TX73_RS10545, TX73_RS24250, TX73_RS01175, TX73_RS10465, TX73_RS10470